A KEGG organism pathway
Organism: Arcobacter sp. 15-2 (Prokaryotes > Bacteria > Campylobacterota > Arcobacter)
Derived from the reference map by orthology, which does not show that the pathway is active here.
Only part of this genome's gene assignments is listed here.

Reactions
  2-Oxoadipate => Glutaryl-CoA. 2-Oxoadipate + CoA + NAD+ <=> Glutaryl-CoA + CO2 + NADH + H+ (R01933, EC 1.2.1.-). Catalysed by dihydrolipoyl dehydrogenase: lpdA (ALC152_08520).

The pathway described above: Tryptophan metabolism - Arcobacter sp. 15-2
KEGG pathway arco00380
Class: Metabolism > Amino acid metabolism
